# Cardiolipin Biosynthesis CL(22:5(7Z,10Z,13Z,16Z,19Z)/16:0/18:0/14:0) (SMP0683465)

Organism: Rattus norvegicus
Category: Metabolite Pathway / Metabolic
Propagated by homology from SMP0234042

## Summary
Cardiolipin (CL) is an important component of the inner mitochondrial membrane where it constitutes about 20% of the total lipid composition. It is essential for the optimal function of numerous enzymes that are involved in mitochondrial energy metabolism (Wikipedia). Cardiolipin biosynthesis occurs mainly in the mitochondria, but there also exists an alternative synthesis route for CDP-diacylglycerol that takes place in the endoplasmic reticulum. This second route may supplement this pathway. All membrane-localized enzymes are coloured dark green in the image. First, dihydroxyacetone phosphate (or glycerone phosphate) from glycolysis is used by the cytosolic enzyme glycerol-3-phosphate dehydrogenase [NAD(+)] to synthesize sn-glycerol 3-phosphate. Second, the mitochondrial outer membrane enzyme glycerol-3-phosphate acyltransferase esterifies an acyl-group to the sn-1 position of sn-glycerol 3-phosphate to form 1-acyl-sn-glycerol 3-phosphate (lysophosphatidic acid or LPA). Third, the enzyme 1-acyl-sn-glycerol-3-phosphate acyltransferase converts LPA into phosphatidic acid (PA or 1,2-diacyl-sn-glycerol 3-phosphate) by esterifying an acyl-group to the sn-2 position of the glycerol backbone. PA is then transferred to the inner mitochondrial membrane to continue cardiolipin synthesis. Fourth, magnesium-dependent phosphatidate cytidylyltransferase catalyzes the conversion of PA into CDP-diacylglycerol. Fifth, CDP-diacylglycerol--glycerol-3-phosphate 3-phosphatidyltransferase synthesizes phosphatidylglycerophosphate (PGP). Sixth, phosphatidylglycerophosphatase and protein-tyrosine phosphatase dephosphorylates PGP to form phosphatidylglycerol (PG). Last, cardiolipin synthase catalyzes the synthesis of cardiolipin by transferring a phosphatidyl group from a second CDP-diacylglycerol to PG. It requires a divalent metal cation cofactor.

## References
PMID 15057822, PMID 22673903, PMID 15489334, PMID 15632090